Cardiolipin Biosynthesis CL(14:1(9Z)/18:3(9Z,12Z,15Z)/20:4(8Z,11Z,14Z,17Z)/22:1(13Z)) (SMP0097604, PW098627)

Organism: Drosophila melanogaster
Category: Metabolic

Summary:
Cardiolipin (CL) is an important component of the inner mitochondrial membrane where it constitutes about 20% of the total lipid composition. It is essential for the optimal function of numerous enzymes that are involved in mitochondrial energy metabolism (Wikipedia). Cardiolipin biosynthesis occurs mainly in the mitochondria, but there also exists an alternative synthesis route for CDP-diacylglycerol that takes place in the endoplasmic reticulum. This second route may supplement this pathway. All membrane-localized enzymes are coloured dark green in the image. First, dihydroxyacetone phosphate (or glycerone phosphate) from glycolysis is used by the cytosolic enzyme glycerol-3-phosphate dehydrogenase [NAD(+)] to synthesize sn-glycerol 3-phosphate. Second, the mitochondrial outer membrane enzyme glycerol-3-phosphate acyltransferase esterifies an acyl-group to the sn-1 position of sn-glycerol 3-phosphate to form 1-acyl-sn-glycerol 3-phosphate (lysophosphatidic acid or LPA). Third, the enzyme 1-acyl-sn-glycerol-3-phosphate acyltransferase converts LPA into phosphatidic acid (PA or 1,2-diacyl-sn-glycerol 3-phosphate) by esterifying an acyl-group to the sn-2 position of the glycerol backbone. PA is then transferred to the inner mitochondrial membrane to continue cardiolipin synthesis. Fourth, magnesium-dependent phosphatidate cytidylyltransferase catalyzes the conversion of PA into CDP-diacylglycerol. Fifth, CDP-diacylglycerol--glycerol-3-phosphate 3-phosphatidyltransferase synthesizes phosphatidylglycerophosphate (PGP). Sixth, phosphatidylglycerophosphatase and protein-tyrosine phosphatase dephosphorylates PGP to form phosphatidylglycerol (PG). Last, cardiolipin synthase catalyzes the synthesis of cardiolipin by transferring a phosphatidyl group from a second CDP-diacylglycerol to PG. It requires a divalent metal cation cofactor.

Reactions:
1. NADH + Dihydroxyacetone phosphate + Hydrogen Ion => NAD + Glycerol 3-phosphate; catalyst: Glycerol-3-phosphate dehydrogenase [NAD(+)], cytoplasmic (Gpdh)
2. Myristoleoyl-CoA + Glycerol 3-phosphate => Coenzyme A + LPA(14:1(9Z)/0:0); catalyst: BcDNA.GH07066 (mino)
3. alpha-Linolenoyl-CoA + LPA(14:1(9Z)/0:0) => Coenzyme A + PA(14:1(9Z)/18:3(9Z,12Z,15Z)); catalyst: 1-acyl-sn-glycerol-3-phosphate acyltransferase (Agpat1)
4. Transport: PA(14:1(9Z)/18:3(9Z,12Z,15Z)) [Mitochondrial Outer Membrane] => PA(14:1(9Z)/18:3(9Z,12Z,15Z)) [Mitochondrial Inner Membrane]
5. Cytidine triphosphate + PA(14:1(9Z)/18:3(9Z,12Z,15Z)) => CDP-DG(14:1(9Z)/18:3(9Z,12Z,15Z)) + Pyrophosphate; catalyst: Phosphatidate cytidylyltransferase (CdsA-RA); EC 2.7.7.41
6. CDP-DG(14:1(9Z)/18:3(9Z,12Z,15Z)) + Glycerol 3-phosphate => Cytidine monophosphate + PGP(14:1(9Z)/18:3(9Z,12Z,15Z)); catalyst: CDP-diacylglycerol--glycerol-3-phosphate 3-phosphatidyltransferase (PL D); EC 2.7.8.5
7. Water + PGP(14:1(9Z)/18:3(9Z,12Z,15Z)) => PG(14:1(9Z)/18:3(9Z,12Z,15Z)) + Phosphate; catalyst: Phosphatidylglycerophosphatase and protein-tyrosine phosphatase 1 (PTPMT1)
8. CDP-DG(20:4(8Z,11Z,14Z,17Z)/22:1(13Z)) + PG(14:1(9Z)/18:3(9Z,12Z,15Z)) => Cytidine monophosphate + CL(14:1(9Z)/18:3(9Z,12Z,15Z)/20:4(8Z,11Z,14Z,17Z)/22:1(13Z)); catalyst: Probable cardiolipin synthase (CMP-forming) (CLS)

Linked pathways:
Glycolysis via Dihydroxyacetone phosphate

Proteins:
Phosphatidate cytidylyltransferase (CdsA-RA, B6IDT4); BcDNA.GH07066 (mino, Q9Y137); 1-acyl-sn-glycerol-3-phosphate acyltransferase (Agpat1, Q9VYJ4); Glycerol-3-phosphate dehydrogenase [NAD(+)], cytoplasmic (Gpdh, Q9VML0); CDP-diacylglycerol--glycerol-3-phosphate 3-phosphatidyltransferase (PL D, Q9VE36); Phosphatidylglycerophosphatase and protein-tyrosine phosphatase 1 (PTPMT1, Q9VCI6); Probable cardiolipin synthase (CMP-forming) (CLS, Q9VBN4)

Metabolites:
CDP-DG(14:1(9Z)/18:3(9Z,12Z,15Z)); CDP-DG(20:4(8Z,11Z,14Z,17Z)/22:1(13Z)); CL(14:1(9Z)/18:3(9Z,12Z,15Z)/20:4(8Z,11Z,14Z,17Z)/22:1(13Z)); Coenzyme A; Cytidine monophosphate; Cytidine triphosphate; Dihydroxyacetone phosphate; Glycerol 3-phosphate; Hydrogen Ion; LPA(14:1(9Z)/0:0); Myristoleoyl-CoA; NAD; NADH; PA(14:1(9Z)/18:3(9Z,12Z,15Z)); PG(14:1(9Z)/18:3(9Z,12Z,15Z)); PGP(14:1(9Z)/18:3(9Z,12Z,15Z)); Phosphate; Pyrophosphate; Water; alpha-Linolenoyl-CoA